Latilactobacillus_curvatus_ELA204100_testmultiplegenomes (TheMEMOLab/SalmonMicrobialGenomeAtlas_SMGA): Transport
Organism: Latilactobacillus curvatus
117 reactions and 98 genes.
The model file names no subsystems; reactions are grouped by the subsystem or pathway that their identifiers have in BiGG, VMH, KEGG or MetaCyc, so a group may be only a fragment of its pathway.

1. trehalose transport via PEP Pyr PTS
   Trehalose [extracellular space] + Phosphoenolpyruvate [cytosol] ⇌ Pyruvate [cytosol] + Alpha,alpha'-Trehalose 6-phosphate [cytosol]
   Genes: Latilactobacillus_curvatus_ELA204100__testmultiplegenomes.RAST.CDS.389 or Latilactobacillus_curvatus_ELA204100__testmultiplegenomes.RAST.CDS.389 or Latilactobacillus_curvatus_ELA204100__testmultiplegenomes.RAST.CDS.389 or Latilactobacillus_curvatus_ELA204100__testmultiplegenomes.RAST.CDS.132

2. N Acetyl D glucosamine transport via PEP Pyr PTS
   N-Acetyl-D-glucosamine [extracellular space] + Phosphoenolpyruvate [cytosol] ⇌ Pyruvate [cytosol] + N-Acetyl-D-glucosamine 6-phosphate [cytosol]
   Genes: Latilactobacillus_curvatus_ELA204100__testmultiplegenomes.RAST.CDS.132 and Latilactobacillus_curvatus_ELA204100__testmultiplegenomes.RAST.CDS.391

3. arbutin transport via PEP Pyr PTS
   Arbutin [extracellular space] + Phosphoenolpyruvate [cytosol] ⇌ Pyruvate [cytosol] + Arbutin 6-phosphate [cytosol]
   Genes: Latilactobacillus_curvatus_ELA204100__testmultiplegenomes.RAST.CDS.132

4. cellobiose transport via PEP Pyr PTS
   Cellobiose [extracellular space] + Phosphoenolpyruvate [cytosol] ⇌ Pyruvate [cytosol] + 6-Phospho-beta-D-glucosyl-(1,4)-D-glucose [cytosol]
   Genes: Latilactobacillus_curvatus_ELA204100__testmultiplegenomes.RAST.CDS.1172 or Latilactobacillus_curvatus_ELA204100__testmultiplegenomes.RAST.CDS.1186 or (Latilactobacillus_curvatus_ELA204100__testmultiplegenomes.RAST.CDS.1791 or Latilactobacillus_curvatus_ELA204100__testmultiplegenomes.RAST.CDS.138 or Latilactobacillus_curvatus_ELA204100__testmultiplegenomes.RAST.CDS.139 or Latilactobacillus_curvatus_ELA204100__testmultiplegenomes.RAST.CDS.1820 or Latilactobacillus_curvatus_ELA204100__testmultiplegenomes.RAST.CDS.1187 or Latilactobacillus_curvatus_ELA204100__testmultiplegenomes.RAST.CDS.999) or Latilactobacillus_curvatus_ELA204100__testmultiplegenomes.RAST.CDS.67

5. D fructose transport via PEP Pyr PTS
   D-Fructose [extracellular space] + Phosphoenolpyruvate [cytosol] ⇌ Pyruvate [cytosol] + D-Fructose 1-phosphate [cytosol]
   Genes: Latilactobacillus_curvatus_ELA204100__testmultiplegenomes.RAST.CDS.720 or Latilactobacillus_curvatus_ELA204100__testmultiplegenomes.RAST.CDS.132 or Latilactobacillus_curvatus_ELA204100__testmultiplegenomes.RAST.CDS.720 or Latilactobacillus_curvatus_ELA204100__testmultiplegenomes.RAST.CDS.720

6. Galactitol transport via PEP Pyr PTS
   Galactitol [extracellular space] + Phosphoenolpyruvate [cytosol] ⇌ Pyruvate [cytosol] + Galactitol 1-phosphate [cytosol]
   Genes: Latilactobacillus_curvatus_ELA204100__testmultiplegenomes.RAST.CDS.132

7. D glucosamine transport via PEP Pyr PTS
   D-Glucosamine [extracellular space] + Phosphoenolpyruvate [cytosol] ⇌ Pyruvate [cytosol] + D-Glucosamine 6-phosphate [cytosol]
   Genes: Latilactobacillus_curvatus_ELA204100__testmultiplegenomes.RAST.CDS.132

8. maltose transport via PEP Pyr PTS
   Maltose [extracellular space] + Phosphoenolpyruvate [cytosol] ⇌ Pyruvate [cytosol] + Maltose 6'-phosphate [cytosol]
   Genes: Latilactobacillus_curvatus_ELA204100__testmultiplegenomes.RAST.CDS.132

9. D mannose transport via PEP Pyr PTS
   D-Mannose [extracellular space] + Phosphoenolpyruvate [cytosol] ⇌ Pyruvate [cytosol] + D-Mannose 6-phosphate [cytosol]
   Genes: (Latilactobacillus_curvatus_ELA204100__testmultiplegenomes.RAST.CDS.1339 or Latilactobacillus_curvatus_ELA204100__testmultiplegenomes.RAST.CDS.1077) or (Latilactobacillus_curvatus_ELA204100__testmultiplegenomes.RAST.CDS.132 and Latilactobacillus_curvatus_ELA204100__testmultiplegenomes.RAST.CDS.961) or (Latilactobacillus_curvatus_ELA204100__testmultiplegenomes.RAST.CDS.961 or Latilactobacillus_curvatus_ELA204100__testmultiplegenomes.RAST.CDS.1336) or Latilactobacillus_curvatus_ELA204100__testmultiplegenomes.RAST.CDS.1079 or (Latilactobacillus_curvatus_ELA204100__testmultiplegenomes.RAST.CDS.1079 or Latilactobacillus_curvatus_ELA204100__testmultiplegenomes.RAST.CDS.1341) or (Latilactobacillus_curvatus_ELA204100__testmultiplegenomes.RAST.CDS.1340 or Latilactobacillus_curvatus_ELA204100__testmultiplegenomes.RAST.CDS.1078 or Latilactobacillus_curvatus_ELA204100__testmultiplegenomes.RAST.CDS.961)

10. mannitol transport via PEP Pyr PTS
   D-Mannitol [extracellular space] + Phosphoenolpyruvate [cytosol] ⇌ Pyruvate [cytosol] + D-Mannitol 1-phosphate [cytosol]
   Genes: Latilactobacillus_curvatus_ELA204100__testmultiplegenomes.RAST.CDS.132

11. salicin transport via PEP Pyr PTS
   Salicin [extracellular space] + Phosphoenolpyruvate [cytosol] ⇌ Pyruvate [cytosol] + salc6p [cytosol]
   Genes: Latilactobacillus_curvatus_ELA204100__testmultiplegenomes.RAST.CDS.132

12. sucrose transport via PEP Pyr PTS
   Sucrose [extracellular space] + Phosphoenolpyruvate [cytosol] ⇌ Pyruvate [cytosol] + Sucrose 6-phosphate [cytosol]
   Genes: Latilactobacillus_curvatus_ELA204100__testmultiplegenomes.RAST.CDS.1370 or Latilactobacillus_curvatus_ELA204100__testmultiplegenomes.RAST.CDS.1370 or Latilactobacillus_curvatus_ELA204100__testmultiplegenomes.RAST.CDS.132 or Latilactobacillus_curvatus_ELA204100__testmultiplegenomes.RAST.CDS.1370

13. N acetylmuramate transport via PEP Pyr PTS periplasm
   N-Acetylmuramate [extracellular space] + Phosphoenolpyruvate [cytosol] ⇌ Pyruvate [cytosol] + N-acetylmuramate 6-phosphate [cytosol]
   Genes: Latilactobacillus_curvatus_ELA204100__testmultiplegenomes.RAST.CDS.1312 or Latilactobacillus_curvatus_ELA204100__testmultiplegenomes.RAST.CDS.1312

14. D sorbitol transport via PEP Pyr PTS periplasm
   D-Sorbitol [extracellular space] + Phosphoenolpyruvate [cytosol] ⇌ Pyruvate [cytosol] + D-Sorbitol 6-phosphate [cytosol]
   Genes: Latilactobacillus_curvatus_ELA204100__testmultiplegenomes.RAST.CDS.132

15. Lactose transport via PEP Pyr PTS
   Lactose [extracellular space] + Phosphoenolpyruvate [cytosol] ⇌ Pyruvate [cytosol] + Lactose-6-phosphate [cytosol]
   Genes: Latilactobacillus_curvatus_ELA204100__testmultiplegenomes.RAST.CDS.1969 or Latilactobacillus_curvatus_ELA204100__testmultiplegenomes.RAST.CDS.1969 or Latilactobacillus_curvatus_ELA204100__testmultiplegenomes.RAST.CDS.1971

16. rxn11342
   D-Galactose [extracellular space] + Phosphoenolpyruvate [cytosol] ⇌ Pyruvate [cytosol] + D-Galactose 6-phosphate [cytosol]
   Genes: Latilactobacillus_curvatus_ELA204100__testmultiplegenomes.RAST.CDS.817 or Latilactobacillus_curvatus_ELA204100__testmultiplegenomes.RAST.CDS.816 or Latilactobacillus_curvatus_ELA204100__testmultiplegenomes.RAST.CDS.818

17. phosphate transporting ATPase, EC 3.6.3.27, 3.A.1.7.-, 7.3.2.1
   ATP [cytosol] + H2O [cytosol] + Phosphate [extracellular space] → ADP [cytosol] + 2 Phosphate [cytosol] + H+ [cytosol]
   Genes: (Latilactobacillus_curvatus_ELA204100__testmultiplegenomes.RAST.CDS.1027 or Latilactobacillus_curvatus_ELA204100__testmultiplegenomes.RAST.CDS.1690) or Latilactobacillus_curvatus_ELA204100__testmultiplegenomes.RAST.CDS.1026 or (Latilactobacillus_curvatus_ELA204100__testmultiplegenomes.RAST.CDS.1024 or Latilactobacillus_curvatus_ELA204100__testmultiplegenomes.RAST.CDS.1023) or (Latilactobacillus_curvatus_ELA204100__testmultiplegenomes.RAST.CDS.436 or Latilactobacillus_curvatus_ELA204100__testmultiplegenomes.RAST.CDS.1091 or Latilactobacillus_curvatus_ELA204100__testmultiplegenomes.RAST.CDS.597 or Latilactobacillus_curvatus_ELA204100__testmultiplegenomes.RAST.CDS.1800 or Latilactobacillus_curvatus_ELA204100__testmultiplegenomes.RAST.CDS.1600) or Latilactobacillus_curvatus_ELA204100__testmultiplegenomes.RAST.CDS.1025

18. D Glucose ABC transport, EC 7.5.2.-
   ATP [cytosol] + H2O [cytosol] + D-Glucose [extracellular space] → ADP [cytosol] + Phosphate [cytosol] + H+ [cytosol] + D-Glucose [cytosol]
   Genes: Latilactobacillus_curvatus_ELA204100__testmultiplegenomes.RAST.CDS.1418

19. Heme transport via ABC system
   ATP [cytosol] + H2O [cytosol] + Protoheme [extracellular space] ⇌ ADP [cytosol] + Phosphate [cytosol] + H+ [cytosol] + Protoheme [cytosol]
   Genes: unknown gene

20. ABC type manganese permease complex, EC 3.6.3.35, 3.A.1.15.-, 7.2.2.c
   ATP [cytosol] + H2O [cytosol] + Manganese [extracellular space] → ADP [cytosol] + Phosphate [cytosol] + H+ [cytosol] + Manganese [cytosol]
   Genes: Latilactobacillus_curvatus_ELA204100__testmultiplegenomes.RAST.CDS.1334 and Latilactobacillus_curvatus_ELA204100__testmultiplegenomes.RAST.CDS.1335 and Latilactobacillus_curvatus_ELA204100__testmultiplegenomes.RAST.CDS.1333

21. zinc transport via ABC system, EC 3.A.1.15.-, 7.2.2.s
   ATP [cytosol] + H2O [cytosol] + Zinc [extracellular space] → ADP [cytosol] + Phosphate [cytosol] + H+ [cytosol] + Zinc [cytosol]
   Genes: Latilactobacillus_curvatus_ELA204100__testmultiplegenomes.RAST.CDS.1218 or Latilactobacillus_curvatus_ELA204100__testmultiplegenomes.RAST.CDS.1216 or Latilactobacillus_curvatus_ELA204100__testmultiplegenomes.RAST.CDS.1217

22. ATP phosphohydrolase polar amino acid importing, EC 3.6.3.21, 7.4.2.1
   ATP [cytosol] + H2O [cytosol] + L-Glutamine [extracellular space] → ADP [cytosol] + Phosphate [cytosol] + H+ [cytosol] + L-Glutamine [cytosol]
   Genes: Latilactobacillus_curvatus_ELA204100__testmultiplegenomes.RAST.CDS.104 or Latilactobacillus_curvatus_ELA204100__testmultiplegenomes.RAST.CDS.104

23. TRANS RXNBWI 115637cemaizeexpGLN
   L-Glutamine [extracellular space] + H+ [extracellular space] ⇌ H+ [cytosol] + L-Glutamine [cytosol]
   Genes: unknown gene

24. choline transport via ABC system
   ATP [cytosol] + H2O [cytosol] + Choline [extracellular space] → ADP [cytosol] + Phosphate [cytosol] + H+ [cytosol] + Choline [cytosol]
   Genes: Latilactobacillus_curvatus_ELA204100__testmultiplegenomes.RAST.CDS.1512 or Latilactobacillus_curvatus_ELA204100__testmultiplegenomes.RAST.CDS.1514 or Latilactobacillus_curvatus_ELA204100__testmultiplegenomes.RAST.CDS.1513 or Latilactobacillus_curvatus_ELA204100__testmultiplegenomes.RAST.CDS.1511

25. TRANS RXN 99cp
   Choline [extracellular space] + H+ [extracellular space] ⇌ H+ [cytosol] + Choline [cytosol]
   Genes: Latilactobacillus_curvatus_ELA204100__testmultiplegenomes.RAST.CDS.1238

26. monosaccharide transporting ATPase, EC 3.6.3.17
   ATP [cytosol] + H2O [cytosol] + D-Ribose [extracellular space] → ADP [cytosol] + Phosphate [cytosol] + H+ [cytosol] + D-Ribose [cytosol]
   Genes: Latilactobacillus_curvatus_ELA204100__testmultiplegenomes.RAST.CDS.1291 or Latilactobacillus_curvatus_ELA204100__testmultiplegenomes.RAST.CDS.1290

27. putrescine transport via ABC system, EC 3.6.3.31
   ATP [cytosol] + H2O [cytosol] + Putrescine [extracellular space] → ADP [cytosol] + Phosphate [cytosol] + H+ [cytosol] + Putrescine [cytosol]
   Genes: Latilactobacillus_curvatus_ELA204100__testmultiplegenomes.RAST.CDS.230 or Latilactobacillus_curvatus_ELA204100__testmultiplegenomes.RAST.CDS.231 or Latilactobacillus_curvatus_ELA204100__testmultiplegenomes.RAST.CDS.228 or Latilactobacillus_curvatus_ELA204100__testmultiplegenomes.RAST.CDS.229

28. Transport of putrescine extracellular
   H+ [extracellular space] + Putrescine [extracellular space] ⇌ H+ [cytosol] + Putrescine [cytosol]
   Genes: unknown gene

29. TRANS RXNAVI 26732cebrachyexpCPD 3609, EC 3.6.3.18, 3.6.3.19, 3.A.1.1.-
   ATP [cytosol] + H2O [cytosol] + Maltose [extracellular space] → ADP [cytosol] + Phosphate [cytosol] + H+ [cytosol] + Maltose [cytosol]
   Genes: Latilactobacillus_curvatus_ELA204100__testmultiplegenomes.RAST.CDS.1418

30. L arabinose transport via ABC system
   ATP [cytosol] + H2O [cytosol] + L-Arabinose [extracellular space] → ADP [cytosol] + Phosphate [cytosol] + H+ [cytosol] + L-Arabinose [cytosol]
   Genes: Latilactobacillus_curvatus_ELA204100__testmultiplegenomes.RAST.CDS.1418

31. Glycine betaine transport via ABC system, EC 3.A.1.12.-
   ATP [cytosol] + H2O [cytosol] + Glycine betaine [extracellular space] → ADP [cytosol] + Phosphate [cytosol] + H+ [cytosol] + Glycine betaine [cytosol]
   Genes: (Latilactobacillus_curvatus_ELA204100__testmultiplegenomes.RAST.CDS.1573 or Latilactobacillus_curvatus_ELA204100__testmultiplegenomes.RAST.CDS.1194) or ((Latilactobacillus_curvatus_ELA204100__testmultiplegenomes.RAST.CDS.1193 or Latilactobacillus_curvatus_ELA204100__testmultiplegenomes.RAST.CDS.1574) and (Latilactobacillus_curvatus_ELA204100__testmultiplegenomes.RAST.CDS.1574 or Latilactobacillus_curvatus_ELA204100__testmultiplegenomes.RAST.CDS.1192) and (Latilactobacillus_curvatus_ELA204100__testmultiplegenomes.RAST.CDS.1194 or Latilactobacillus_curvatus_ELA204100__testmultiplegenomes.RAST.CDS.1573))

32. Glycine betaine transport via proton symport reversible, EC 2.A.1.6.-
   Glycine betaine [extracellular space] + H+ [extracellular space] ⇌ H+ [cytosol] + Glycine betaine [cytosol]
   Genes: Latilactobacillus_curvatus_ELA204100__testmultiplegenomes.RAST.CDS.1238

33. D methionine transport via ABC system, EC 7.4.2.j
   ATP [cytosol] + H2O [cytosol] + D-Methionine [extracellular space] → ADP [cytosol] + Phosphate [cytosol] + H+ [cytosol] + D-Methionine [cytosol]
   Genes: Latilactobacillus_curvatus_ELA204100__testmultiplegenomes.RAST.CDS.472 and Latilactobacillus_curvatus_ELA204100__testmultiplegenomes.RAST.CDS.471

34. Choline ABC transport
   ATP [cytosol] + H2O [cytosol] + Choline sulfate [extracellular space] → ADP [cytosol] + Phosphate [cytosol] + H+ [cytosol] + Choline sulfate [cytosol]
   Genes: Latilactobacillus_curvatus_ELA204100__testmultiplegenomes.RAST.CDS.1514

35. Crotono betaine ABC transport
   ATP [cytosol] + H2O [cytosol] + ctbt [extracellular space] → ADP [cytosol] + Phosphate [cytosol] + H+ [cytosol] + ctbt [cytosol]
   Genes: (Latilactobacillus_curvatus_ELA204100__testmultiplegenomes.RAST.CDS.1574 or Latilactobacillus_curvatus_ELA204100__testmultiplegenomes.RAST.CDS.1192) and (Latilactobacillus_curvatus_ELA204100__testmultiplegenomes.RAST.CDS.1574 or Latilactobacillus_curvatus_ELA204100__testmultiplegenomes.RAST.CDS.1193) and (Latilactobacillus_curvatus_ELA204100__testmultiplegenomes.RAST.CDS.1573 or Latilactobacillus_curvatus_ELA204100__testmultiplegenomes.RAST.CDS.1194)

36. Butyro betaine ABC transport
   ATP [cytosol] + H2O [cytosol] + butb [extracellular space] → ADP [cytosol] + Phosphate [cytosol] + H+ [cytosol] + butb [cytosol]
   Genes: (Latilactobacillus_curvatus_ELA204100__testmultiplegenomes.RAST.CDS.1574 or Latilactobacillus_curvatus_ELA204100__testmultiplegenomes.RAST.CDS.1192) and (Latilactobacillus_curvatus_ELA204100__testmultiplegenomes.RAST.CDS.1574 or Latilactobacillus_curvatus_ELA204100__testmultiplegenomes.RAST.CDS.1193) and (Latilactobacillus_curvatus_ELA204100__testmultiplegenomes.RAST.CDS.1194 or Latilactobacillus_curvatus_ELA204100__testmultiplegenomes.RAST.CDS.1573)

37. ATP phosphohydrolase ferric ion transporting, EC 3.6.3.30, 7.2.2.e
   ATP [cytosol] + H2O [cytosol] + Iron (Fe3+) [extracellular space] → ADP [cytosol] + Phosphate [cytosol] + H+ [cytosol] + Iron (Fe3+) [cytosol]
   Genes: unknown gene

38. Uracil permease, EC 2.A.40.-.-
   H+ [extracellular space] + Uracil [extracellular space] ⇌ H+ [cytosol] + Uracil [cytosol]
   Genes: Latilactobacillus_curvatus_ELA204100__testmultiplegenomes.RAST.CDS.378 or Latilactobacillus_curvatus_ELA204100__testmultiplegenomes.RAST.CDS.619 or Latilactobacillus_curvatus_ELA204100__testmultiplegenomes.RAST.CDS.619

39. TRANS RXN 206ce, EC 2.A.40.-.-
   H+ [extracellular space] + Xanthine [extracellular space] ⇌ H+ [cytosol] + Xanthine [cytosol]
   Genes: Latilactobacillus_curvatus_ELA204100__testmultiplegenomes.RAST.CDS.1488 or Latilactobacillus_curvatus_ELA204100__testmultiplegenomes.RAST.CDS.1489 or Latilactobacillus_curvatus_ELA204100__testmultiplegenomes.RAST.CDS.1198

40. TRANS RXNBWI 115525cemaizeexpNA plus
   2 H+ [cytosol] + Sodium [extracellular space] ⇌ 2 H+ [extracellular space] + Sodium [cytosol]
   Genes: (Latilactobacillus_curvatus_ELA204100__testmultiplegenomes.RAST.CDS.255 or Latilactobacillus_curvatus_ELA204100__testmultiplegenomes.RAST.CDS.1404) or (Latilactobacillus_curvatus_ELA204100__testmultiplegenomes.RAST.CDS.1404 or Latilactobacillus_curvatus_ELA204100__testmultiplegenomes.RAST.CDS.255) or Latilactobacillus_curvatus_ELA204100__testmultiplegenomes.RAST.CDS.236 or Latilactobacillus_curvatus_ELA204100__testmultiplegenomes.RAST.CDS.1806 or Latilactobacillus_curvatus_ELA204100__testmultiplegenomes.RAST.CDS.1512 or Latilactobacillus_curvatus_ELA204100__testmultiplegenomes.RAST.CDS.1513 or Latilactobacillus_curvatus_ELA204100__testmultiplegenomes.RAST.CDS.1511 or Latilactobacillus_curvatus_ELA204100__testmultiplegenomes.RAST.CDS.112

41. Transport of citrate extracellular, EC 2.A.1.6.-
   Citrate [extracellular space] + H+ [extracellular space] ⇌ H+ [cytosol] + Citrate [cytosol]
   Genes: Latilactobacillus_curvatus_ELA204100__testmultiplegenomes.RAST.CDS.866

42. TRANS RXNBWI 115637cemaizeexpL ASPARTATE
   L-Aspartate [extracellular space] + H+ [extracellular space] ⇌ H+ [cytosol] + L-Aspartate [cytosol]
   Genes: Latilactobacillus_curvatus_ELA204100__testmultiplegenomes.RAST.CDS.1080

43. nonpolar amino acid transporting ATPase, EC 3.6.3.22
   ATP [cytosol] + H2O [cytosol] + L-Methionine [extracellular space] → ADP [cytosol] + Phosphate [cytosol] + H+ [cytosol] + L-Methionine [cytosol]
   Genes: (Latilactobacillus_curvatus_ELA204100__testmultiplegenomes.RAST.CDS.471 and Latilactobacillus_curvatus_ELA204100__testmultiplegenomes.RAST.CDS.472) or Latilactobacillus_curvatus_ELA204100__testmultiplegenomes.RAST.CDS.470

44. TRANS RXNBWI 115637cemaizeexpMET
   H+ [extracellular space] + L-Methionine [extracellular space] ⇌ H+ [cytosol] + L-Methionine [cytosol]
   Genes: unknown gene

45. Biotin ABC transporter
   ATP [cytosol] + H2O [cytosol] + Biotin [extracellular space] → ADP [cytosol] + Phosphate [cytosol] + H+ [cytosol] + Biotin [cytosol]
   Genes: Latilactobacillus_curvatus_ELA204100__testmultiplegenomes.RAST.CDS.483

46. Biotin uptake
   Biotin [extracellular space] + H+ [extracellular space] ⇌ H+ [cytosol] + Biotin [cytosol]
   Genes: unknown gene

47. D glucose transport via PEP Pyr PTS
   D-Glucose [extracellular space] + Phosphoenolpyruvate [cytosol] → Pyruvate [cytosol] + D-Glucose 6-phosphate [cytosol]
   Genes: Latilactobacillus_curvatus_ELA204100__testmultiplegenomes.RAST.CDS.132 or Latilactobacillus_curvatus_ELA204100__testmultiplegenomes.RAST.CDS.131

48. TRANS RXNBWI 115637cemaizeexpLEU
   H+ [extracellular space] + L-Leucine [extracellular space] ⇌ H+ [cytosol] + L-Leucine [cytosol]
   Genes: unknown gene

49. TRANS RXNBWI 115637cemaizeexpILE
   H+ [extracellular space] + L-Isoleucine [extracellular space] ⇌ H+ [cytosol] + L-Isoleucine [cytosol]
   Genes: unknown gene

50. folate transport via proton simport
   Folate [extracellular space] + H+ [extracellular space] ⇌ H+ [cytosol] + Folate [cytosol]
   Genes: unknown gene

51. TRANS RXNBWI 115637cemaizeexpGLT
   L-Glutamate [extracellular space] + H+ [extracellular space] ⇌ H+ [cytosol] + L-Glutamate [cytosol]
   Genes: Latilactobacillus_curvatus_ELA204100__testmultiplegenomes.RAST.CDS.1080

52. TRANS RXNBWI 115637cemaizeexpHIS
   H+ [extracellular space] + L-Histidine [extracellular space] ⇌ H+ [cytosol] + L-Histidine [cytosol]
   Genes: unknown gene

53. TRANS RXNBWI 115637cemaizeexpTHR
   H+ [extracellular space] + L-Threonine [extracellular space] ⇌ H+ [cytosol] + L-Threonine [cytosol]
   Genes: unknown gene

54. TRANS RXNBWI 115637cemaizeexpTYR, EC 2.A.3.1.-
   H+ [extracellular space] + L-Tyrosine [extracellular space] ⇌ H+ [cytosol] + L-Tyrosine [cytosol]
   Genes: unknown gene

55. TRANS RXNBWI 115637cemaizeexpARG
   L-Arginine [extracellular space] + H+ [extracellular space] ⇌ H+ [cytosol] + L-Arginine [cytosol]
   Genes: unknown gene

56. arginineornithine antiporter periplasm
   L-Arginine [extracellular space] + Ornithine [cytosol] ⇌ Ornithine [extracellular space] + L-Arginine [cytosol]
   Genes: Latilactobacillus_curvatus_ELA204100__testmultiplegenomes.RAST.CDS.1458 or Latilactobacillus_curvatus_ELA204100__testmultiplegenomes.RAST.CDS.726

57. TRANS RXNBWI 115637cemaizeexpPHE, EC 2.A.3.1.-
   H+ [extracellular space] + L-Phenylalanine [extracellular space] ⇌ H+ [cytosol] + L-Phenylalanine [cytosol]
   Genes: unknown gene

58. TRANS RXNBWI 115637cemaizeexpSER, EC 2.A.42.-.-
   H+ [extracellular space] + L-Serine [extracellular space] ⇌ H+ [cytosol] + L-Serine [cytosol]
   Genes: unknown gene

59. Pantothenate reversible transport via proton symport
   H+ [extracellular space] + pnto_R [extracellular space] ⇌ H+ [cytosol] + pnto_R [cytosol]
   Genes: unknown gene

60. Nicotinate transport Plasma membrane
   Nicotinate [extracellular space] ⇌ Nicotinate [cytosol]
   Genes: unknown gene

61. TRANS RXN 203ce
   Adenosine [extracellular space] + H+ [extracellular space] → H+ [cytosol] + Adenosine [cytosol]
   Genes: unknown gene

62. TRANS RXNBWI 115401cemaizeexpOH
   H2O [extracellular space] ⇌ H2O [cytosol]
   Genes: unknown gene

63. CO2 transporter via diffusion
   CO2 [extracellular space] ⇌ CO2 [cytosol]
   Genes: unknown gene

64. TRANS RXNAVI 26568ce
   O2 [extracellular space] → O2 [cytosol]
   Genes: unknown gene

65. acetate reversible transport via proton symport, EC 2.A.1.13.-
   H+ [cytosol] + Acetate [cytosol] → Acetate [extracellular space] + H+ [extracellular space]
   Genes: unknown gene

66. TRANS RXNBWI 115637cemaizeexpL ALPHA ALANINE
   L-Alanine [extracellular space] + H+ [extracellular space] ⇌ H+ [cytosol] + L-Alanine [cytosol]
   Genes: unknown gene

67. arsenobetaine transport in via ABC system
   ATP [cytosol] + H2O [cytosol] + ARSENOBETAINE C5H11AsO2 [extracellular space] → ADP [cytosol] + Phosphate [cytosol] + H+ [cytosol] + ARSENOBETAINE C5H11AsO2 [cytosol]
   Genes: (Latilactobacillus_curvatus_ELA204100__testmultiplegenomes.RAST.CDS.1194 or Latilactobacillus_curvatus_ELA204100__testmultiplegenomes.RAST.CDS.1573) and (Latilactobacillus_curvatus_ELA204100__testmultiplegenomes.RAST.CDS.1574 or Latilactobacillus_curvatus_ELA204100__testmultiplegenomes.RAST.CDS.1193) and (Latilactobacillus_curvatus_ELA204100__testmultiplegenomes.RAST.CDS.1192 or Latilactobacillus_curvatus_ELA204100__testmultiplegenomes.RAST.CDS.1574)

68. TRANS RXNBWI 115637cemaizeexpASN
   L-Asparagine [extracellular space] + H+ [extracellular space] ⇌ H+ [cytosol] + L-Asparagine [cytosol]
   Genes: unknown gene

69. calcium transport inout via proton antiporter, EC 2.A.19.-.-
   H+ [cytosol] + Calcium [extracellular space] → H+ [extracellular space] + Calcium [cytosol]
   Genes: unknown gene

70. Cadmium translocating P type ATPase, EC 3.6.3.3, 3.6.3.46, 3.A.3.-.-
   ATP [cytosol] + H2O [cytosol] + Cadmium [cytosol] → ADP [cytosol] + Phosphate [cytosol] + H+ [cytosol] + Cadmium [extracellular space]
   Genes: Latilactobacillus_curvatus_ELA204100__testmultiplegenomes.RAST.CDS.639 or Latilactobacillus_curvatus_ELA204100__testmultiplegenomes.RAST.CDS.134 or Latilactobacillus_curvatus_ELA204100__testmultiplegenomes.RAST.CDS.1107

71. chorismate transport inout via proton symport
   Chorismate [extracellular space] + H+ [extracellular space] → H+ [cytosol] + Chorismate [cytosol]
   Genes: unknown gene

72. TRANS RXN 199ce
   Cytosine [extracellular space] + H+ [extracellular space] ⇌ H+ [cytosol] + Cytosine [cytosol]
   Genes: Latilactobacillus_curvatus_ELA204100__testmultiplegenomes.RAST.CDS.378

73. D gluconate transport via proton symport reversible
   D-Gluconate [extracellular space] + H+ [extracellular space] ⇌ H+ [cytosol] + D-Gluconate [cytosol]
   Genes: Latilactobacillus_curvatus_ELA204100__testmultiplegenomes.RAST.CDS.1201

74. TRANS RXNBWI 115637cemaizeexpGLY, EC 2.A.3.1.-
   Glycine [extracellular space] + H+ [extracellular space] ⇌ H+ [cytosol] + Glycine [cytosol]
   Genes: unknown gene

75. Maltose permease MAL31, EC 2.A.56.-.-
   H+ [extracellular space] + L-Malate [extracellular space] ⇌ H+ [cytosol] + L-Malate [cytosol]
   Genes: Latilactobacillus_curvatus_ELA204100__testmultiplegenomes.RAST.CDS.866

76. L methionine S oxide transport via ABC system
   ATP [cytosol] + H2O [cytosol] + L-Methionine Sulfoxide [extracellular space] → ADP [cytosol] + Phosphate [cytosol] + H+ [cytosol] + L-Methionine Sulfoxide [cytosol]
   Genes: Latilactobacillus_curvatus_ELA204100__testmultiplegenomes.RAST.CDS.471 and Latilactobacillus_curvatus_ELA204100__testmultiplegenomes.RAST.CDS.472

77. L methionine R oxide transport via ABC system
   ATP [cytosol] + H2O [cytosol] + L-methionine-R-sulfoxide [extracellular space] → ADP [cytosol] + Phosphate [cytosol] + H+ [cytosol] + L-methionine-R-sulfoxide [cytosol]
   Genes: Latilactobacillus_curvatus_ELA204100__testmultiplegenomes.RAST.CDS.472 and Latilactobacillus_curvatus_ELA204100__testmultiplegenomes.RAST.CDS.471

78. manganese transport in via proton symport, EC 2.A.55.-.-
   H+ [extracellular space] + Manganese [extracellular space] → H+ [cytosol] + Manganese [cytosol]
   Genes: Latilactobacillus_curvatus_ELA204100__testmultiplegenomes.RAST.CDS.1200 or Latilactobacillus_curvatus_ELA204100__testmultiplegenomes.RAST.CDS.1250

79. TRANS RXNBWI 115637cemaizeexpPRO
   H+ [extracellular space] + L-Proline [extracellular space] ⇌ H+ [cytosol] + L-Proline [cytosol]
   Genes: unknown gene

80. riboflavin transport in via proton symport
   H+ [extracellular space] + Riboflavin [extracellular space] ⇌ H+ [cytosol] + Riboflavin [cytosol]
   Genes: Latilactobacillus_curvatus_ELA204100__testmultiplegenomes.RAST.CDS.689

81. sulfate transport in via proton symport, EC 2.A.53.-.-
   H+ [extracellular space] + Sulfate [extracellular space] → H+ [cytosol] + Sulfate [cytosol]
   Genes: unknown gene

82. TRANS RXNBWI 115637cemaizeexpTRP, EC 2.A.3.1.-
   H+ [extracellular space] + L-Tryptophan [extracellular space] ⇌ H+ [cytosol] + L-Tryptophan [cytosol]
   Genes: unknown gene

83. TRANS RXNBWI 115637cemaizeexpVAL
   H+ [extracellular space] + L-Valine [extracellular space] ⇌ H+ [cytosol] + L-Valine [cytosol]
   Genes: unknown gene

84. allantoin transport in via proton symport
   Allantoin [extracellular space] + H+ [extracellular space] ⇌ H+ [cytosol] + Allantoin [cytosol]
   Genes: Latilactobacillus_curvatus_ELA204100__testmultiplegenomes.RAST.CDS.378

85. 1 2 diacylglycerol transport via flipping periplasm to cytoplasm n C18 0
   1,2-Diacyl-sn-glycerol (dioctadecanoyl, n-C18:0) [extracellular space] → 1,2-Diacyl-sn-glycerol (dioctadecanoyl, n-C18:0) [cytosol]
   Genes: unknown gene

86. ABC 5 RXNcp, EC 3.6.3.33
   ATP [cytosol] + H2O [cytosol] + Cob(I)alamin [extracellular space] ⇌ ADP [cytosol] + Phosphate [cytosol] + H+ [cytosol] + Cob(I)alamin [cytosol]
   Genes: unknown gene

87. Chlorideproton antiport
   H+ [cytosol] + 2 Chloride [extracellular space] ⇌ H+ [extracellular space] + 2 Chloride [cytosol]
   Genes: Latilactobacillus_curvatus_ELA204100__testmultiplegenomes.RAST.CDS.182

88. cobalt Co plus 2 transport via diffusion extracellular to periplasm
   Co2+ [cytosol] ⇌ Co2+ [extracellular space]
   Genes: Latilactobacillus_curvatus_ELA204100__testmultiplegenomes.RAST.CDS.1518 or Latilactobacillus_curvatus_ELA204100__testmultiplegenomes.RAST.CDS.1386 or Latilactobacillus_curvatus_ELA204100__testmultiplegenomes.RAST.CDS.1054

89. L carnitine outward transport H plus antiport
   L-Carnitine [extracellular space] + H+ [extracellular space] ⇌ H+ [cytosol] + L-Carnitine [cytosol]
   Genes: Latilactobacillus_curvatus_ELA204100__testmultiplegenomes.RAST.CDS.1238

90. Fatty acid dodecanoate transport via facilitated irreversible diffusion extracellular to periplasm
   Dodecanoate (n-C12:0) [extracellular space] → Dodecanoate (n-C12:0) [cytosol]
   Genes: unknown gene

91. hydrogen transport via diffusion extracellular to periplasm
   Hydrogen [cytosol] ⇌ Hydrogen [extracellular space]
   Genes: unknown gene

92. Mercury Hg plus 2 ABC transporter periplasm
   ATP [cytosol] + H2O [cytosol] + Mercury charged 2 [cytosol] → ADP [cytosol] + Phosphate [cytosol] + H+ [cytosol] + Mercury charged 2 [extracellular space]
   Genes: Latilactobacillus_curvatus_ELA204100__testmultiplegenomes.RAST.CDS.639 or Latilactobacillus_curvatus_ELA204100__testmultiplegenomes.RAST.CDS.1107 or Latilactobacillus_curvatus_ELA204100__testmultiplegenomes.RAST.CDS.134

93. Thiamine transporter
   H+ [extracellular space] + Thiamin [extracellular space] ⇌ H+ [cytosol] + Thiamin [cytosol]
   Genes: Latilactobacillus_curvatus_ELA204100__testmultiplegenomes.RAST.CDS.378

94. TRANS RXNBWI 115637cemaizeexpCYS
   L-Cysteine [extracellular space] + H+ [extracellular space] ⇌ H+ [cytosol] + L-Cysteine [cytosol]
   Genes: unknown gene

95. S adenosylmethionine permease SAM3
   S-Adenosyl-L-methionine [extracellular space] + H+ [extracellular space] ⇌ H+ [cytosol] + S-Adenosyl-L-methionine [cytosol]
   Genes: unknown gene

96. GABA specific permease
   5-Amino-4-oxopentanoate [extracellular space] + H+ [extracellular space] → H+ [cytosol] + 5-Amino-4-oxopentanoate [cytosol]
   Genes: unknown gene

97. NADH dehydrogenase demethylmenaquinone 8 28 protons, EC 1.6.5.3
   2.8 H+ [extracellular space] + NAD+ [cytosol] + 2-Demethylmenaquinol 8 [cytosol] → 3.8 H+ [cytosol] + NADH [cytosol] + 2-Demethylmenaquinone 8 [cytosol]
   Genes: unknown gene

98. Tetradecanoate transport via proton symport
   H+ [extracellular space] + Tetradecanoate (n-C14:0) [extracellular space] → H+ [cytosol] + Tetradecanoate (n-C14:0) [cytosol]
   Genes: unknown gene

99. Lead Pb plus 2 ABC transporter
   ATP [cytosol] + H2O [cytosol] + Pb [cytosol] → ADP [cytosol] + Phosphate [cytosol] + H+ [cytosol] + Pb [extracellular space]
   Genes: Latilactobacillus_curvatus_ELA204100__testmultiplegenomes.RAST.CDS.134 or Latilactobacillus_curvatus_ELA204100__testmultiplegenomes.RAST.CDS.1107 or Latilactobacillus_curvatus_ELA204100__testmultiplegenomes.RAST.CDS.639

100. Methane Transport
   Methane [extracellular space] ⇌ Methane [cytosol]
   Genes: unknown gene

101. Methanol diffusion
   Methanol [extracellular space] ⇌ Methanol [cytosol]
   Genes: unknown gene

102. 4 Hydroxybenzoate transport via proton symport
   4-Hydroxybenzoate [extracellular space] + H+ [extracellular space] → H+ [cytosol] + 4-Hydroxybenzoate [cytosol]
   Genes: unknown gene

103. Pyridoxal transport
   Pyridoxal [extracellular space] ⇌ Pyridoxal [cytosol]
   Genes: unknown gene

104. Gly Cys ABC transporters, EC 3.A.1.5.-
   ATP [cytosol] + H2O [cytosol] + glycys [extracellular space] → ADP [cytosol] + Phosphate [cytosol] + H+ [cytosol] + glycys [cytosol]
   Genes: Latilactobacillus_curvatus_ELA204100__testmultiplegenomes.RAST.CDS.874 or Latilactobacillus_curvatus_ELA204100__testmultiplegenomes.RAST.CDS.873

105. S Adenosyl L homocysteine transporter
   S-Ribosyl-L-homocysteine [cytosol] → S-Ribosyl-L-homocysteine [extracellular space]
   Genes: unknown gene

106. spermidine transport via ABC system, EC 3.6.3.31
   ATP [cytosol] + H2O [cytosol] + Spermidine [extracellular space] → ADP [cytosol] + Phosphate [cytosol] + H+ [cytosol] + Spermidine [cytosol]
   Genes: Latilactobacillus_curvatus_ELA204100__testmultiplegenomes.RAST.CDS.230 or Latilactobacillus_curvatus_ELA204100__testmultiplegenomes.RAST.CDS.231 or Latilactobacillus_curvatus_ELA204100__testmultiplegenomes.RAST.CDS.228 or Latilactobacillus_curvatus_ELA204100__testmultiplegenomes.RAST.CDS.229

107. spermidine transport in via proton antiport
   H+ [extracellular space] + Spermidine [cytosol] ⇌ H+ [cytosol] + Spermidine [extracellular space]
   Genes: unknown gene

108. TRANS RXN 187ce, EC 1.A.1.-.-
   Potassium [cytosol] → Potassium [extracellular space]
   Genes: Latilactobacillus_curvatus_ELA204100__testmultiplegenomes.RAST.CDS.1120

109. TRANS RXN 3ce, EC 2.A.37.-.-
   H+ [extracellular space] + Potassium [extracellular space] ⇌ H+ [cytosol] + Potassium [cytosol]
   Genes: Latilactobacillus_curvatus_ELA204100__testmultiplegenomes.RAST.CDS.422

110. L lysine transport out via proton antiport reversible
   H+ [extracellular space] + L-Lysine [cytosol] → H+ [cytosol] + L-Lysine [extracellular space]
   Genes: unknown gene

111. TRANS RXN 58cp
   H+ [extracellular space] + L-Lysine [extracellular space] ⇌ H+ [cytosol] + L-Lysine [cytosol]
   Genes: Latilactobacillus_curvatus_ELA204100__testmultiplegenomes.RAST.CDS.1670

112. Copper transporting ATPase, EC 3.6.3.-, 3.6.3.4, 3.A.3.-.-
   ATP [cytosol] + H2O [cytosol] + Copper [cytosol] → ADP [cytosol] + Phosphate [cytosol] + H+ [cytosol] + Copper [extracellular space]
   Genes: Latilactobacillus_curvatus_ELA204100__testmultiplegenomes.RAST.CDS.134 or Latilactobacillus_curvatus_ELA204100__testmultiplegenomes.RAST.CDS.1107 or Latilactobacillus_curvatus_ELA204100__testmultiplegenomes.RAST.CDS.639

113. Copper transport via ABC system
   ATP [cytosol] + H2O [cytosol] + Copper [extracellular space] → ADP [cytosol] + Phosphate [cytosol] + H+ [cytosol] + Copper [cytosol]
   Genes: Latilactobacillus_curvatus_ELA204100__testmultiplegenomes.RAST.CDS.639 or Latilactobacillus_curvatus_ELA204100__testmultiplegenomes.RAST.CDS.1107 or Latilactobacillus_curvatus_ELA204100__testmultiplegenomes.RAST.CDS.134

114. TRANS RXN 141ce, EC 1.A.35.-.-
   Magnesium [cytosol] ⇌ Magnesium [extracellular space]
   Genes: Latilactobacillus_curvatus_ELA204100__testmultiplegenomes.RAST.CDS.1518 or Latilactobacillus_curvatus_ELA204100__testmultiplegenomes.RAST.CDS.1054 or Latilactobacillus_curvatus_ELA204100__testmultiplegenomes.RAST.CDS.1386

115. Mg2 plus importing ATPase, EC 3.6.3.2, 7.2.2.m
   ATP [cytosol] + H2O [cytosol] + Magnesium [extracellular space] → ADP [cytosol] + Phosphate [cytosol] + H+ [cytosol] + Magnesium [cytosol]
   Genes: unknown gene

116. cytochrome c reductase ubiquinol 2 protons
   Ubiquinol-8 [cytosol] + 2 cytcox [cytosol] → 2 H+ [extracellular space] + Ubiquinone-8 [cytosol] + 2 cytcr [cytosol]
   Genes: unknown gene

117. cytochrome c oxidase 2 protons translocated
   6 H+ [cytosol] + 0.5 O2 [cytosol] + cytcr [cytosol] → H2O [cytosol] + 4 H+ [extracellular space] + cytcox [cytosol]
   Genes: unknown gene